One subsystem of AGORA2 Acinetobacter lwoffii CIP 70 31, a genome-scale metabolic model of Acinetobacter lwoffii CIP 70 31, version 2.01: 4 reactions and 3 genes.

reaction | equation | compartment | EC | gene rule | PMID
alpha,beta-Dihydroxyethyl-TPP:formaldehyde glycolaldehydetransferase | alpha,beta-Dihydroxyethyl-ThDP + formaldehyde <-> glycerone + proton + Thiamine diphosphate | cytosol | - | WP_005101231.1 | -
D-Xylulose-5-phosphate:formaldehyde glycolaldehydetransferase | formaldehyde + D-xylulose 5-phosphate(2-) <-> glycerone + Glyceraldehyde 3-phosphate | cytosol | - | WP_005101231.1 | -
formaldehyde dehydrogenase | hydroxymethylglutathione + Nicotinamide adenine dinucleotide <-> S-formylglutathionate(1-) + proton + Nicotinamide adenine dinucleotide - reduced | cytosol | 1.1.1, 1.1.1.284 | F924_RS01905 | -
S-(hydroxymethyl)glutathione:NADP+ oxidoreductase | S-(hydroxymethyl)glutathione(1-) + Nicotinamide adenine dinucleotide phosphate <-> S-formylglutathionate(1-) + proton + Nicotinamide adenine dinucleotide phosphate - reduced | cytosol | 1.1.1.284 | WP_005104957.1 or F924_RS01905 | -

Subsystem: Methane metabolism